One subsystem of mergedModel (LewisLabUCSD/celegans_reconciliation), a genome-scale metabolic model of Caenorhabditis elegans: 12 reactions and 23 genes.

- H+ + Nicotinamide adenine dinucleotide phosphate - reduced + Oxidized glutathione → Nicotinamide adenine dinucleotide phosphate + 2 Reduced glutathione in the mitochondrion. glutathione:NADP+ oxidoreductase, encoded by trxr-2. GENE_LIST: trxr-2
Equation: [m] : gthox + h + nadph = (2) gthrd + nadp
- H2O + Reduced glutathione ⇌ L-Glutamate + Cys-Gly in the cytosol. glutathione gamma-glutamylaminopeptidase, encoded by C53D5.5 or H14N18.4 or T03D8.6 or T19H12.6 or Y7A9A.1 or Y97E10AR.2. GENE_LIST: C53D5.5; H14N18.4; Y97E10AR.2; T03D8.6; T19H12.6; Y7A9A.1
Equation: [c] : gthrd + h2o = cgly + glu-L
- H2O + Cys-Gly → Glycine + L-Cysteine in the cytosol. L-cysteinylglycine dipeptidase, encoded by (lap-1 or lap-2) or anp-1. GENE_LIST: lap-2; lap-1; T07F10.1
Equation: [c] : cgly + h2o = cys-L + gly
- ATP + L-Glutamate + L-Cysteine → ADP + H+ + Phosphate + gamma-L-Glutamyl-L-cysteine in the cytosol. L-glutamate:L-cysteine gamma-ligase (ADP-forming), encoded by gcs-1 or gclm-1. GENE_LIST: E01A2.1; gcs-1
Equation: [c] : atp + cys-L + glu-L = adp + glucys + h + pi
- ATP + Glycine + gamma-L-Glutamyl-L-cysteine → ADP + H+ + Phosphate + Reduced glutathione in the cytosol. gamma-L-glutamyl-L-cysteine:glycine ligase (ADP-forming), encoded by gss-1. GENE_LIST: gss-1
Equation: [c] : atp + glucys + gly = adp + gthrd + h + pi
- L-Alanine + Reduced glutathione → Cys-Gly + 5-L-Glutamyl-L-alanine in the cytosol. glutathione:L-amino-acid 5-glutamyltransferase, encoded by C53D5.5 or H14N18.4 or T03D8.6 or T19H12.6 or Y7A9A.1 or Y97E10AR.2. GENE_LIST: C53D5.5; H14N18.4; Y97E10AR.2; T03D8.6; T19H12.6; Y7A9A.1
Equation: [c] : ala-L + gthrd = cgly + gluala
- 5-L-Glutamyl-L-alanine → L-Alanine + 5-Oxoproline in the cytosol. (5-L-Glutamyl)-L-alanine 5-glutamyltransferase (cyclizing), encoded by C44B7.7. GENE_LIST: C44B7.7
Equation: [c] : gluala = 5oxpro + ala-L
- ATP + 2 H2O + 5-Oxoproline → ADP + H+ + Phosphate + L-Glutamate in the cytosol. 5-oxo-L-proline amidohydrolase (ATP-hydrolysing), encoded by Y38F2AR.12. GENE_LIST: Y38F2AR.12
Equation: [c] : 5oxpro + atp + (2) h2o = adp + glu-L + h + pi
- Hydrogen peroxide + 2 Reduced glutathione ⇌ 2 H2O + Oxidized glutathione in the cytosol. glutathione:hydrogen-peroxide oxidoreductase, encoded by gpx-1 or gpx-2 or gpx-3 or gpx-4 or gpx-5 or gpx-7 or gpx-8. GENE_LIST: gpx-8; gpx-5; gpx-4; gpx-7; gpx-1; gpx-3; gpx-2
Equation: [c] : (2) gthrd + h2o2 = gthox + (2) h2o
- H+ + Nicotinamide adenine dinucleotide phosphate - reduced + Oxidized glutathione → Nicotinamide adenine dinucleotide phosphate + 2 Reduced glutathione in the cytosol. glutathione:NADP+ oxidoreductase, encoded by gsr-1. GENE_LIST: gsr-1
Equation: [c] : gthox + h + nadph = (2) gthrd + nadp
- 2 Reduced glutathione + Dehydroascorbate → Oxidized glutathione + L-Ascorbate in the cytosol. glutathione dehydrogenase (ascorbate), encoded by unknown gene. GENE_LIST:
Equation: [c] : dhdascb + (2) gthrd = ascb-L + gthox
- gamma-L-Glutamyl-L-cysteine → L-Cysteine + 5-Oxoproline in the cytosol. (5-L-Glutamyl)-L-cysteine 5-glutamyltransferase (cyclizing), encoded by C44B7.7. GENE_LIST: C44B7.7
Equation: [c] : glucys = 5oxpro + cys-L

Subsystem: Glutathione metabolism